One subsystem of 1262944.0 (lanl/friendlyNets), a genome-scale metabolic model of Roseburia sp. CAG:303: 6 reactions and 7 genes.
The model file names no subsystems; reactions are grouped by the subsystem or pathway that their identifiers have in BiGG, VMH, KEGG or MetaCyc, so a group may be only a fragment of its pathway.

1. (S)-malate hydro-lyase (fumarate-forming), EC 4.2.1.2
   L-Malate <=> H2O + Fumarate  (cytosol)
   Genes: CDE53136.1 or CDE53137.1 or CDE54785.1

2. Isocitrate:NADP+ oxidoreductase (decarboxylating), EC 1.1.1.42
   Isocitrate + NADP <=> NADPH + H+ + Oxalosuccinate  (cytosol)
   Genes: CDE53803.1

3. oxalosuccinate carboxy-lyase (2-oxoglutarate-forming), EC 1.1.1.42, 4.1.1.-
   Oxalosuccinate + H+ => 2-Oxoglutarate + CO2  (cytosol)
   Genes: CDE53803.1

4. isocitrate hydro-lyase (cis-aconitate-forming), EC 4.2.1.3
   Isocitrate <=> cis-Aconitate + H2O  (cytosol)
   Genes: CDE55969.1

5. citrate hydro-lyase (cis-aconitate-forming), EC 4.2.1.3, 4.2.1.4
   Citrate <=> H2O + cis-Aconitate  (cytosol)
   Genes: CDE55969.1

6. acetyl-CoA:oxaloacetate C-acetyltransferase (thioester-hydrolysing), EC 2.3.3.1, 2.3.3.16, 2.3.3.3
   H2O + Acetyl-CoA + Oxaloacetate => CoA + H+ + Citrate  (cytosol)
   Genes: CDE53798.1 or CDE53859.1

Genes: CDE53803.1, CDE53136.1, CDE53137.1, CDE54785.1, CDE55969.1, CDE53798.1, CDE53859.1

Subsystem: Citrate cycle (TCA cycle)